# Microbial metabolism in diverse environments - Corynebacterium casei (part 1 of 2)
KEGG pathway ccg01120
Organism: Corynebacterium casei (Prokaryotes > Bacteria > Actinomycetota > Corynebacterium)
Genes are placed on KEGG's reference pathway by orthology. The organism may not use every step.
Class: Pathway map

## Pentose phosphate pathway (Pentose phosphate cycle) (module M00004, complete in this genome)
1. beta-D-Glucose 6-phosphate <=> D-Glucono-1,5-lactone 6-phosphate. beta-D-Glucose 6-phosphate + NADP+ <=> D-Glucono-1,5-lactone 6-phosphate + NADPH + H+ (R02736, EC 1.1.1.363, 1.1.1.49). Catalysed by glucose-6-phosphate 1-dehydrogenase: CCASEI_07475. Alternatively: beta-D-Glucose 6-phosphate + NAD+ <=> D-Glucono-1,5-lactone 6-phosphate + NADH + H+ (R10907, EC 1.1.1.363). Catalysed by glucose-6-phosphate 1-dehydrogenase: CCASEI_07475.
2. D-Glucono-1,5-lactone 6-phosphate <=> 6-Phospho-D-gluconate. D-Glucono-1,5-lactone 6-phosphate + H2O <=> 6-Phospho-D-gluconate (R02035, EC 3.1.1.31). Catalysed by 6-phosphogluconolactonase: CCASEI_07485.
3. 6-Phospho-D-gluconate <=> D-Ribulose 5-phosphate. 6-Phospho-D-gluconate + NADP+ <=> D-Ribulose 5-phosphate + CO2 + NADPH + H+ (R01528, EC 1.1.1.44). Catalysed by 6-phosphogluconate dehydrogenase: CCASEI_07095. Alternatively: 6-Phospho-D-gluconate + NAD+ <=> D-Ribulose 5-phosphate + CO2 + NADH + H+ (R10221, EC 1.1.1.343). Catalysed by 6-phosphogluconate dehydrogenase: CCASEI_07095.
4. D-Ribulose 5-phosphate <=> D-Xylulose 5-phosphate (R01529, EC 5.1.3.1). Catalysed by ribulose-phosphate 3-epimerase: CCASEI_07555.
5. From the product of step 3: D-Ribulose 5-phosphate <=> D-Ribose 5-phosphate. D-Ribose 5-phosphate <=> D-Ribulose 5-phosphate (R01056, EC 5.3.1.6). Catalysed by ribose 5-phosphate isomerase B: CCASEI_11075.
6. D-Ribose 5-phosphate + D-Xylulose 5-phosphate <=> Sedoheptulose 7-phosphate + D-Glyceraldehyde 3-phosphate. Sedoheptulose 7-phosphate + D-Glyceraldehyde 3-phosphate <=> D-Ribose 5-phosphate + D-Xylulose 5-phosphate (R01641, EC 2.2.1.1). Catalysed by transketolase: CCASEI_07465.
7. Sedoheptulose 7-phosphate + D-Glyceraldehyde 3-phosphate <=> D-Erythrose 4-phosphate + D-Fructose 6-phosphate (R08575, EC 2.2.1.2). Catalysed by transaldolase: CCASEI_07470.
8. D-Erythrose 4-phosphate + D-Xylulose 5-phosphate <=> D-Fructose 6-phosphate + D-Glyceraldehyde 3-phosphate. D-Fructose 6-phosphate + D-Glyceraldehyde 3-phosphate <=> D-Erythrose 4-phosphate + D-Xylulose 5-phosphate (R01067, EC 2.2.1.1). Catalysed by transketolase: CCASEI_07465.
9. D-Fructose 6-phosphate <=> alpha-D-Glucose 6-phosphate. alpha-D-Glucose 6-phosphate <=> D-Fructose 6-phosphate (R13199, EC 5.3.1.9). Catalysed by glucose-6-phosphate isomerase: pgi (CCASEI_10145).
10. alpha-D-Glucose 6-phosphate <=> beta-D-Glucose 6-phosphate (R02739, EC 5.3.1.9). Catalysed by glucose-6-phosphate isomerase: pgi.

## Methylcitrate cycle (module M00982, complete in this genome)
1. Oxaloacetate + Propanoyl-CoA <=> 2-Methylcitrate. 2-Methylcitrate + CoA <=> Propanoyl-CoA + Oxaloacetate + H2O (R00931, EC 2.3.3.5). Catalysed by 2-methylcitrate synthase: CCASEI_03490.
2. 2-Methylcitrate <=> 2-Methyl-trans-aconitate. Reaction R11263. No gene is listed for this step.
3. 2-Methyl-trans-aconitate <=> (Z)-But-2-ene-1,2,3-tricarboxylate. Reaction R11264. No gene is listed for this step.
- Alternative to steps 2-3: 2-Methylcitrate <=> (Z)-But-2-ene-1,2,3-tricarboxylate. 2-Methylcitrate <=> (Z)-But-2-ene-1,2,3-tricarboxylate + H2O (R04424, EC 4.2.1.79). Catalysed by 2-methylcitrate dehydratase: CCASEI_03480, CCASEI_11970.
4. (Z)-But-2-ene-1,2,3-tricarboxylate <=> (2S,3R)-3-Hydroxybutane-1,2,3-tricarboxylate. Reaction R04425. No gene is listed for this step.
5. (2S,3R)-3-Hydroxybutane-1,2,3-tricarboxylate <=> Succinate. (2S,3R)-3-Hydroxybutane-1,2,3-tricarboxylate <=> Pyruvate + Succinate (R00409, EC 4.1.3.30). Catalysed by methylisocitrate lyase: CCASEI_03485.
6. Succinate <=> Fumarate. Quinone + Succinate <=> Hydroquinone + Fumarate (R02164, EC 1.3.5.1). Catalysed by succinate dehydrogenase flavoprotein subunit: sdhA (CCASEI_02095); succinate dehydrogenase iron-sulfur subunit: CCASEI_02100; succinate dehydrogenase cytochrome b subunit: CCASEI_02090.
7. Fumarate <=> (S)-Malate. (S)-Malate <=> Fumarate + H2O (R01082, EC 4.2.1.2). Catalysed by fumarate hydratase, class II: fumC (CCASEI_09550).
8. (S)-Malate <=> Oxaloacetate. (S)-Malate + NAD+ <=> Oxaloacetate + NADH + H+ (R00342, EC 1.1.1.37). Catalysed by malate dehydrogenase: CCASEI_11010. Alternatively: (S)-Malate + Quinone <=> Oxaloacetate + Hydroquinone (R00361, EC 1.1.5.4). Catalysed by malate dehydrogenase (quinone): CCASEI_06130.

## Phosphate acetyltransferase-acetate kinase pathway, acetyl-CoA => acetate (module M00579, complete in this genome)
1. Acetyl-CoA <=> Acetyl phosphate. Acetyl-CoA + Orthophosphate <=> CoA + Acetyl phosphate (R00230, EC 2.3.1.8). Catalysed by phosphate acetyltransferase: eutD (CCASEI_12780).
2. Acetyl phosphate <=> Acetate. ATP + Acetate <=> ADP + Acetyl phosphate (R00315, EC 2.7.2.1). Catalysed by acetate kinase: CCASEI_12775.

## Reductive pentose phosphate cycle (Calvin cycle) (module M00165, partly present)
1. CO2 + D-Ribulose 1,5-bisphosphate <=> 3-Phospho-D-glycerate. Reaction R00024. No gene is listed for this step.
2. 3-Phospho-D-glycerate <=> 3-Phospho-D-glyceroyl phosphate. ATP + 3-Phospho-D-glycerate <=> ADP + 3-Phospho-D-glyceroyl phosphate (R01512, EC 2.7.2.3). Catalysed by phosphoglycerate kinase: pgk (CCASEI_07500).
3. 3-Phospho-D-glyceroyl phosphate <=> D-Glyceraldehyde 3-phosphate. D-Glyceraldehyde 3-phosphate + Orthophosphate + NAD+ <=> 3-Phospho-D-glyceroyl phosphate + NADH + H+ (R01061, EC 1.2.1.12). Catalysed by glyceraldehyde 3-phosphate dehydrogenase (phosphorylating): CCASEI_07505, CCASEI_09765.
4. D-Glyceraldehyde 3-phosphate <=> Glycerone phosphate (R01015, EC 5.3.1.1). Catalysed by triosephosphate isomerase (TIM): tpiA (CCASEI_07495).
5. D-Glyceraldehyde 3-phosphate + Glycerone phosphate <=> D-Fructose 1,6-bisphosphate. D-Fructose 1,6-bisphosphate <=> Glycerone phosphate + D-Glyceraldehyde 3-phosphate (R01068, EC 4.1.2.13). Catalysed by fructose-bisphosphate aldolase, class II: CCASEI_12815.
6. D-Fructose 1,6-bisphosphate <=> D-Fructose 6-phosphate. D-Fructose 1,6-bisphosphate + H2O <=> D-Fructose 6-phosphate + Orthophosphate (R00762, EC 3.1.3.11). Catalysed by fructose-1,6-bisphosphatase II: glpX (CCASEI_09545).
7. D-Fructose 6-phosphate + D-Glyceraldehyde 3-phosphate <=> D-Erythrose 4-phosphate + D-Xylulose 5-phosphate. Reaction R01067 (CCASEI_07465), as in step 8 of module M00004.
8. D-Erythrose 4-phosphate + Glycerone phosphate <=> Sedoheptulose 1,7-bisphosphate. Sedoheptulose 1,7-bisphosphate <=> Glycerone phosphate + D-Erythrose 4-phosphate (R01829, EC 4.1.2.13). Catalysed by fructose-bisphosphate aldolase, class II: CCASEI_12815.
9. From the product of step 7: D-Erythrose 4-phosphate + D-Fructose 6-phosphate <=> Sedoheptulose 7-phosphate + D-Glyceraldehyde 3-phosphate. Reaction R08575 (CCASEI_07470), as in step 7 of module M00004.
10. From the product of step 8: Sedoheptulose 1,7-bisphosphate <=> Sedoheptulose 7-phosphate. Reaction R01845. No gene is listed for this step.
11. Sedoheptulose 7-phosphate + D-Glyceraldehyde 3-phosphate <=> D-Ribose 5-phosphate + D-Xylulose 5-phosphate. Reaction R01641 (CCASEI_07465), as in step 6 of module M00004.
12. D-Ribose 5-phosphate <=> D-Ribulose 5-phosphate. Reaction R01056 (CCASEI_11075), as in step 5 of module M00004.
13. From the product of step 11: D-Xylulose 5-phosphate <=> D-Ribulose 5-phosphate. Reaction R01529 (CCASEI_07555), as in step 4 of module M00004.
14. D-Ribulose 5-phosphate <=> D-Ribulose 1,5-bisphosphate. Reaction R01523. No gene is listed for this step.

## Reductive citrate cycle (Arnon-Buchanan cycle) (module M00173, partly present)
1. Acetyl-CoA <=> Pyruvate. Reaction R01196 or R10866. No gene is listed for this step.
2. Pyruvate <=> Phosphoenolpyruvate. Reaction R00199 or R00206. No gene is listed for this step.
3. Phosphoenolpyruvate <=> Oxaloacetate. Orthophosphate + Oxaloacetate <=> H2O + Phosphoenolpyruvate + CO2 (R00345, EC 4.1.1.31). Catalysed by phosphoenolpyruvate carboxylase: CCASEI_02725.
- Alternative to steps 2-3: Pyruvate <=> Oxaloacetate. ATP + Pyruvate + HCO3- <=> ADP + Orthophosphate + Oxaloacetate (R00344, EC 6.4.1.1). Catalysed by pyruvate carboxylase: CCASEI_03495.
4. Oxaloacetate <=> (S)-Malate. Reaction R00342 (CCASEI_11010), as in step 8 of module M00982.
5. (S)-Malate <=> Fumarate. Reaction R01082 (fumC), as in step 7 of module M00982.
6. Fumarate <=> Succinate. Reaction R02164 (sdhA, CCASEI_02100, CCASEI_02090), as in step 6 of module M00982.
7. Succinate <=> Succinyl-CoA. ATP + Succinate + CoA <=> ADP + Orthophosphate + Succinyl-CoA (R00405, EC 6.2.1.5). Catalysed by succinyl-CoA synthetase alpha subunit: CCASEI_00140; succinyl-CoA synthetase beta subunit: sucC (CCASEI_00135).
8. Succinyl-CoA <=> 2-Oxoglutarate. Reaction R01197. No gene is listed for this step.
9. 2-Oxoglutarate <=> Isocitrate. Isocitrate + NADP+ <=> 2-Oxoglutarate + CO2 + NADPH + H+ (R00267, EC 1.1.1.42). Catalysed by isocitrate dehydrogenase: CCASEI_03345.
10. Isocitrate <=> cis-Aconitate. Isocitrate <=> cis-Aconitate + H2O (R01900, EC 4.2.1.3). Catalysed by aconitate hydratase: acnA (CCASEI_04230), CCASEI_07340.
11. cis-Aconitate <=> Citrate. Citrate <=> cis-Aconitate + H2O (R01325, EC 4.2.1.3). Catalysed by aconitate hydratase: acnA, CCASEI_07340.
12. Citrate <=> (3S)-Citryl-CoA. Reaction R01322. No gene is listed for this step.
13. (3S)-Citryl-CoA <=> Oxaloacetate + Acetyl-CoA. Reaction R00354. No gene is listed for this step.

## Phenylacetate degradation, phenylaxetate => acetyl-CoA/succinyl-CoA (module M00878, partly present)
1. Phenylacetic acid <=> Phenylacetyl-CoA. ATP + Phenylacetic acid + CoA <=> AMP + Diphosphate + Phenylacetyl-CoA (R02539, EC 6.2.1.30). Catalysed by phenylacetate-CoA ligase: CCASEI_13665.
2. Phenylacetyl-CoA <=> 2-(1,2-Epoxy-1,2-dihydrophenyl)acetyl-CoA. Phenylacetyl-CoA + Oxygen + NADPH + H+ <=> 2-(1,2-Epoxy-1,2-dihydrophenyl)acetyl-CoA + H2O + NADP+ (R09838, EC 1.14.13.149). Catalysed by ring-1,2-phenylacetyl-CoA epoxidase subunit PaaA: paaA (CCASEI_13680); ring-1,2-phenylacetyl-CoA epoxidase subunit PaaB: paaB (CCASEI_13685); ring-1,2-phenylacetyl-CoA epoxidase subunit PaaC: CCASEI_13690; ring-1,2-phenylacetyl-CoA epoxidase subunit PaaD: CCASEI_13695; ring-1,2-phenylacetyl-CoA epoxidase subunit PaaE: CCASEI_13700.
3. 2-(1,2-Epoxy-1,2-dihydrophenyl)acetyl-CoA <=> 2-Oxepin-2(3H)-ylideneacetyl-CoA. Reaction R09837. No gene is listed for this step.
4. 2-Oxepin-2(3H)-ylideneacetyl-CoA <=> 3-Oxo-5,6-dehydrosuberyl-CoA semialdehyde. 2-Oxepin-2(3H)-ylideneacetyl-CoA + H2O <=> 3-Oxo-5,6-dehydrosuberyl-CoA semialdehyde (R09836, EC 3.3.2.12). Catalysed by oxepin-CoA hydrolase / 3-oxo-5,6-dehydrosuberyl-CoA semialdehyde dehydrogenase: CCASEI_13730.
5. 3-Oxo-5,6-dehydrosuberyl-CoA semialdehyde <=> 3-Oxo-5,6-dehydrosuberyl-CoA. 3-Oxo-5,6-dehydrosuberyl-CoA semialdehyde + NADP+ + H2O <=> 3-Oxo-5,6-dehydrosuberyl-CoA + NADPH + H+ (R09820, EC 1.2.1.91). Catalysed by oxepin-CoA hydrolase / 3-oxo-5,6-dehydrosuberyl-CoA semialdehyde dehydrogenase: CCASEI_13730.
6. 3-Oxo-5,6-dehydrosuberyl-CoA <=> 5-Carboxy-2-pentenoyl-CoA. Reaction R09839. No gene is listed for this step.
7. 5-Carboxy-2-pentenoyl-CoA <=> (3S)-3-Hydroxyadipyl-CoA. 5-Carboxy-2-pentenoyl-CoA + H2O <=> (3S)-3-Hydroxyadipyl-CoA (R06942, EC 4.2.1.17). Catalysed by enoyl-CoA hydratase: CCASEI_04165.
8. (3S)-3-Hydroxyadipyl-CoA <=> 3-Oxoadipyl-CoA. (3S)-3-Hydroxyadipyl-CoA + NAD+ <=> 3-Oxoadipyl-CoA + NADH + H+ (R06941, EC 1.1.1.157). Catalysed by 3-hydroxybutyryl-CoA dehydrogenase: CCASEI_13720.
9. 3-Oxoadipyl-CoA <=> Succinyl-CoA. Reaction R00829. No gene is listed for this step.

## Assimilatory sulfate reduction, sulfate => H2S (module M00176, partly present)
1. Sulfate <=> Adenylyl sulfate. ATP + Sulfate <=> Diphosphate + Adenylyl sulfate (R00529, EC 2.7.7.4). Catalysed by sulfate adenylyltransferase subunit 1: CCASEI_12975; sulfate adenylyltransferase subunit 2: CCASEI_12980.
2. Adenylyl sulfate <=> 3'-Phosphoadenylyl sulfate. Reaction R00509. No gene is listed for this step.
3. 3'-Phosphoadenylyl sulfate <=> Sulfite. Thioredoxin + 3'-Phosphoadenylyl sulfate <=> Thioredoxin disulfide + Sulfite + Adenosine 3',5'-bisphosphate (R02021, EC 1.8.4.8). Catalysed by phosphoadenosine phosphosulfate reductase: CCASEI_12985.
4. Sulfite <=> Hydrogen sulfide. Hydrogen sulfide + 6 Oxidized ferredoxin + 3 H2O <=> Sulfite + 6 Reduced ferredoxin + 6 H+ (R00859, EC 1.8.7.1). Catalysed by sulfite reductase (ferredoxin): CCASEI_10810.

## Homoprotocatechuate degradation, homoprotocatechuate => 2-oxohept-3-enedioate (module M00533, partly present)
1. 3,4-Dihydroxyphenylacetate <=> 2-Hydroxy-5-carboxymethylmuconate semialdehyde. Reaction R03303. No gene is listed for this step.
2. 2-Hydroxy-5-carboxymethylmuconate semialdehyde <=> 5-Carboxymethyl-2-hydroxymuconate. 2-Hydroxy-5-carboxymethylmuconate semialdehyde + NAD+ + H2O <=> 5-Carboxymethyl-2-hydroxymuconate + NADH + H+ (R04418, EC 1.2.1.60). Catalysed by 5-carboxymethyl-2-hydroxymuconic-semialdehyde dehydrogenase: CCASEI_13860.
3. 5-Carboxymethyl-2-hydroxymuconate <=> 5-Carboxy-2-oxohept-3-enedioate. Reaction R04379. No gene is listed for this step.
4. 5-Carboxy-2-oxohept-3-enedioate <=> 2-Hydroxyhepta-2,4-dienedioate. 5-Carboxy-2-oxohept-3-enedioate <=> 2-Hydroxyhepta-2,4-dienedioate + CO2 (R04380, EC 4.1.1.68). Catalysed by 5-oxopent-3-ene-1,2,5-tricarboxylate decarboxylase / 2-hydroxyhepta-2,4-diene-1,7-dioate isomerase: CCASEI_13870.
5. 2-Hydroxyhepta-2,4-dienedioate <=> 2-Oxohept-3-enedioate. 2-Oxohept-3-enedioate <=> 2-Hydroxyhepta-2,4-dienedioate (R04134, EC 5.3.3.-). Catalysed by 5-oxopent-3-ene-1,2,5-tricarboxylate decarboxylase / 2-hydroxyhepta-2,4-diene-1,7-dioate isomerase: CCASEI_13870.

## Dissimilatory nitrate reduction, nitrate => ammonia (module M00530, partly present)
1. Nitrate <=> Nitrite. Nitrite + Acceptor + H2O <=> Nitrate + Reduced acceptor (R00798, EC 1.7.99.-). Catalysed by nitrate reductase / nitrite oxidoreductase, alpha subunit: narZ (CCASEI_08700); nitrate reductase / nitrite oxidoreductase, beta subunit: narY (CCASEI_08705); nitrate reductase gamma subunit: CCASEI_08715. Alternatively: Nitrate + Hydroquinone <=> Nitrite + Quinone + H2O (R09497, EC 1.7.5.1). Catalysed by nitrate reductase / nitrite oxidoreductase, alpha subunit: narZ; nitrate reductase / nitrite oxidoreductase, beta subunit: narY; nitrate reductase gamma subunit: CCASEI_08715.
2. Nitrite <=> Ammonia. Reaction R00787 or R05712. No gene is listed for this step.

## Further reactions
- Acetyl-CoA <=> Malonyl-CoA. ATP + Acetyl-CoA + HCO3- <=> ADP + Orthophosphate + Malonyl-CoA (R00742, EC 6.4.1.2). Catalysed by acetyl-CoA/propionyl-CoA/long-chain acyl-CoA carboxylase, biotin carboxylase, biotin carboxyl carrier protein: CCASEI_03530, CCASEI_13285.
- 3-Hydroxypropionyl-CoA <=> Propenoyl-CoA. 3-Hydroxypropionyl-CoA <=> Propenoyl-CoA + H2O (R03045, EC 4.2.1.17). Catalysed by enoyl-CoA hydratase: CCASEI_04165.
- Propanoyl-CoA <=> (S)-Methylmalonyl-CoA. ATP + Propanoyl-CoA + HCO3- <=> ADP + Orthophosphate + (S)-Methylmalonyl-CoA (R01859, EC 6.4.1.3). Catalysed by acetyl-CoA/propionyl-CoA/long-chain acyl-CoA carboxylase, biotin carboxylase, biotin carboxyl carrier protein: CCASEI_03530, CCASEI_13285; propionyl-CoA/long-chain acyl-CoA carboxylase carboxyl transferase subunit: CCASEI_03595, CCASEI_03600; acyl-CoA carboxylase epsilon subunit: CCASEI_03590.
- Crotonoyl-CoA <=> (S)-3-Hydroxybutanoyl-CoA. (S)-3-Hydroxybutanoyl-CoA <=> Crotonoyl-CoA + H2O (R03026, EC 4.2.1.17). Catalysed by enoyl-CoA hydratase: CCASEI_04165.
- Acetoacetyl-CoA <=> Acetyl-CoA. 2 Acetyl-CoA <=> CoA + Acetoacetyl-CoA (R00238, EC 2.3.1.9). Catalysed by acetyl-CoA C-acetyltransferase: CCASEI_04155, CCASEI_13800.
- Oxaloacetate + Acetyl-CoA <=> Citrate. Citrate + CoA <=> Acetyl-CoA + H2O + Oxaloacetate (R00351, EC 2.3.3.1, 2.3.3.5). Catalysed by citrate synthase: gltA (CCASEI_10265); 2-methylcitrate synthase: CCASEI_03490.
- Isocitrate <=> Oxalosuccinate. Isocitrate + NADP+ <=> Oxalosuccinate + NADPH + H+ (R01899, EC 1.1.1.42). Catalysed by isocitrate dehydrogenase: CCASEI_03345.
- Oxalosuccinate <=> 2-Oxoglutarate. Oxalosuccinate <=> 2-Oxoglutarate + CO2 (R00268, EC 1.1.1.42). Catalysed by isocitrate dehydrogenase: CCASEI_03345.
- 2-Oxoglutarate <=> L-Glutamate. L-Glutamate + NADP+ + H2O <=> 2-Oxoglutarate + Ammonia + NADPH + H+ (R00248, EC 1.4.1.13, 1.4.1.4). Catalysed by glutamate dehydrogenase (NADP+): CCASEI_05825; glutamate synthase (NADPH) large chain: CCASEI_04875; glutamate synthase (NADPH) small chain: gltD (CCASEI_04870).
- 5-Aminopentanoate <=> 5-Oxopentanoate. 5-Aminopentanoate + 2-Oxoglutarate <=> 5-Oxopentanoate + L-Glutamate (R02274, EC 2.6.1.48). Catalysed by 4-aminobutyrate aminotransferase / (S)-3-amino-2-methylpropionate transaminase / 5-aminovalerate transaminase: CCASEI_04040.
- 5-Oxopentanoate <=> Glutarate. 5-Oxopentanoate + NAD+ + H2O <=> Glutarate + NADH + H+ (R02401, EC 1.2.1.20). Catalysed by succinate-semialdehyde dehydrogenase / glutarate-semialdehyde dehydrogenase: CCASEI_04250, CCASEI_10865, CCASEI_10895.
- Glutaryl-CoA <=> Crotonoyl-CoA. Glutaryl-CoA + Electron-transferring flavoprotein <=> Crotonoyl-CoA + Reduced electron-transferring flavoprotein + CO2 (R02488, EC 1.3.8.6). Catalysed by glutaryl-CoA dehydrogenase: CCASEI_04185.
- L-2-Aminoadipate 6-semialdehyde <=> L-2-Aminoadipate (R13037). Catalysed by L-aminoadipate-semialdehyde dehydrogenase: CCASEI_04100.
- Glycine <=> L-Serine. 5,10-Methylenetetrahydrofolate + Glycine + H2O <=> Tetrahydrofolate + L-Serine (R00945, EC 2.1.2.1). Catalysed by glycine hydroxymethyltransferase: CCASEI_09590.
- D-Glycerate <=> 2-Phospho-D-glycerate. D-Glycerate + ATP <=> 2-Phospho-D-glycerate + ADP (R08572, EC 2.7.1.165). Catalysed by glycerate 2-kinase: CCASEI_05820, CCASEI_10555.
- 2-Phospho-D-glycerate <=> Phosphoenolpyruvate. 2-Phospho-D-glycerate <=> Phosphoenolpyruvate + H2O (R00658, EC 4.2.1.11). Catalysed by enolase 1/2/3: eno (CCASEI_09675).
- trans-Cinnamate <=> cis-3-(3-Carboxyethenyl)-3,5-cyclohexadiene-1,2-diol. trans-Cinnamate + Oxygen + NADH + H+ <=> cis-3-(3-Carboxyethenyl)-3,5-cyclohexadiene-1,2-diol + NAD+ (R06783, EC 1.14.12.19). Catalysed by 3-phenylpropionate/trans-cinnamate dioxygenase ferredoxin reductase component: CCASEI_11950.
- Acetate <=> Acetyl-CoA. ATP + Acetate + CoA <=> AMP + Diphosphate + Acetyl-CoA (R00235, EC 6.2.1.1). Catalysed by acetyl-CoA synthetase: CCASEI_04175.
- Formate + Tetrahydrofolate <=> 10-Formyltetrahydrofolate. Tetrahydrofolate + Formate + ATP <=> ADP + Orthophosphate + 10-Formyltetrahydrofolate (R00943, EC 6.3.4.3). Catalysed by formate--tetrahydrofolate ligase: CCASEI_07245.
- 10-Formyltetrahydrofolate <=> 5,10-Methenyltetrahydrofolate. 5,10-Methenyltetrahydrofolate + H2O <=> 10-Formyltetrahydrofolate + H+ (R01655, EC 3.5.4.9). Catalysed by methylenetetrahydrofolate dehydrogenase (NADP+) / methenyltetrahydrofolate cyclohydrolase: CCASEI_03300.
- 5,10-Methenyltetrahydrofolate <=> 5,10-Methylenetetrahydrofolate. 5,10-Methylenetetrahydrofolate + NADP+ <=> 5,10-Methenyltetrahydrofolate + NADPH (R01220, EC 1.5.1.5). Catalysed by methylenetetrahydrofolate dehydrogenase (NADP+) / methenyltetrahydrofolate cyclohydrolase: CCASEI_03300.
- 5,10-Methylenetetrahydrofolate <=> 5-Methyltetrahydrofolate. 5-Methyltetrahydrofolate + NAD+ <=> 5,10-Methylenetetrahydrofolate + NADH + H+ (R07168, EC 1.5.1.54). Catalysed by methylenetetrahydrofolate reductase (NADH): CCASEI_00745.
- 5-Aminopentanal <=> 5-Aminopentanoate. 5-Aminopentanal + NAD+ + H2O <=> 5-Aminopentanoate + NADH + H+ (R12215, EC 1.2.1.19). Catalysed by aminobutyraldehyde dehydrogenase: CCASEI_03820.
- (2R)-3-Sulfolactate <=> 3-Sulfopyruvate. (2R)-3-Sulfolactate + NAD+ <=> 3-Sulfopyruvate + NADH + H+ (R07136, EC 1.1.1.37). Catalysed by malate dehydrogenase: CCASEI_11010.
- L-Aspartate <=> 4-Phospho-L-aspartate. ATP + L-Aspartate <=> ADP + 4-Phospho-L-aspartate (R00480, EC 2.7.2.4). Catalysed by aspartate kinase: CCASEI_01670.
- 4-Phospho-L-aspartate <=> L-Aspartate 4-semialdehyde. L-Aspartate 4-semialdehyde + Orthophosphate + NADP+ <=> 4-Phospho-L-aspartate + NADPH + H+ (R02291, EC 1.2.1.11). Catalysed by aspartate-semialdehyde dehydrogenase: CCASEI_01665.
- Ascorbate <=> L-Ascorbate 6-phosphate. Protein N(pi)-phospho-L-histidine + Ascorbate <=> Protein histidine + L-Ascorbate 6-phosphate (R07671, EC 2.7.1.194). Catalysed by ascorbate PTS system EIIA or EIIAB component: CCASEI_05140; ascorbate PTS system EIIC component: ulaA (CCASEI_05145).
- 3-Oxopropanoate <=> Acetyl-CoA. 3-Oxopropanoate + CoA + NAD+ <=> Acetyl-CoA + CO2 + NADH + H+ (R00705, EC 1.2.1.18, 1.2.1.27). Catalysed by malonate-semialdehyde dehydrogenase (acetylating) / methylmalonate-semialdehyde dehydrogenase: CCASEI_04200.
- 3-Oxopropanoate <=> Acetyl-CoA. 3-Oxopropanoate + CoA + NADP+ <=> Acetyl-CoA + CO2 + NADPH + H+ (R00706, EC 1.2.1.18). Catalysed by malonate-semialdehyde dehydrogenase (acetylating) / methylmalonate-semialdehyde dehydrogenase: CCASEI_04200.
- D-Fructose 6-phosphate <=> D-Fructose 1,6-bisphosphate. ATP + D-Fructose 6-phosphate <=> ADP + D-Fructose 1,6-bisphosphate (R00756, EC 2.7.1.11). Catalysed by ATP-dependent phosphofructokinase / diphosphate-dependent phosphofructokinase: CCASEI_08440.
- 2-Oxo-2,3-dihydrofuran-5-acetate <=> 3-Oxoadipate. 2-Oxo-2,3-dihydrofuran-5-acetate + H2O <=> 3-Oxoadipate (R02991, EC 3.1.1.24). Catalysed by 3-oxoadipate enol-lactonase: CCASEI_13805.
- Acetaldehyde <=> Acetate. Acetaldehyde + NAD+ + H2O <=> Acetate + NADH + H+ (R00710, EC 1.2.1.3). Catalysed by aldehyde dehydrogenase (NAD+): CCASEI_03125.
